Exchange/demand reaction in Bacteroides ovatus ATCC 8483 (part 1 of 2)
Subsystem of M_Bacteroides_ovatus_ATCC_8483 (IdunBurgos/SteadierCom-Case-Studies), a genome-scale metabolic model of Bacteroides ovatus ATCC 8483. It holds 534 reactions.
The model file names no subsystems; reactions are grouped by the subsystem or pathway that their identifiers have in BiGG, VMH, KEGG or MetaCyc, so a group may be only a fragment of its pathway.

1. Demand for ATP, Cytosolic (DM_atp_c_)
   ATP + H2O → ADP + H+ + phosphate  (cytoplasm)

2. (S)-Propane-1,2-diol exchange (EX_12ppd_S(e))
   (S)-propane-1,2-diol ⇌  (extracellular)

3. 1-hydroxy S-ibuprofen exchange (EX_1hibup_S(e))
   1-hydroxy S-ibuprofen ⇌  (extracellular)

4. 1-hydroxy S-ibuprofen-glucuronide exchange (EX_1hibupglu_S(e))
   1-hydroxy S-ibuprofen-glucuronide ⇌  (extracellular)

5. 1-OH-midazolam-glucuronide exchange (EX_1hmdgluc(e))
   1-OH-midazolam-glucuronide ⇌  (extracellular)

6. 1-OH-midazolam exchange (EX_1ohmdz(e))
   1-OH-midazolam ⇌  (extracellular)

7. 2-hydroxy-atorvastatin-acid / ortho-hydroxy-atorvastatin acid exchange (EX_2hatvacid(e))
   2-hydroxy-atorvastatin-acid / ortho-hydroxy-atorvastatin acid ⇌  (extracellular)

8. 2-hydroxy-atorvastatin-acyl-glucuronide exchange (EX_2hatvacidgluc(e))
   2-hydroxy-atorvastatin-acyl-glucuronide ⇌  (extracellular)

9. 2-hydroxy-atorvastatin-lactone / ortho-hydroxy-atorvastatin lactone exchange (EX_2hatvlac(e))
   2-hydroxy-atorvastatin-lactone / ortho-hydroxy-atorvastatin lactone ⇌  (extracellular)

10. 2-hydroxy-atorvastatin-lactone-glucuronide exchange (EX_2hatvlacgluc(e))
   2-hydroxy-atorvastatin-lactone-glucuronide ⇌  (extracellular)

11. 2-hydroxy-S-ibuprofen exchange (EX_2hibup_S(e))
   2-hydroxy-S-ibuprofen ⇌  (extracellular)

12. 2-hydroxy S-ibuprofen-glucuronide exchange (EX_2hibupglu_S(e))
   2-hydroxy S-ibuprofen-glucuronide ⇌  (extracellular)

13. 2-Oxobutanoate exchange (EX_2obut(e))
   2-Oxobutanoate ⇌  (extracellular)

14. 2-Hydroxycarbamazepine exchange (EX_2oh_cbz(e))
   2-Hydroxycarbamazepine ⇌  (extracellular)

15. 2-Hydroxy Carbamazepine Glucuronide exchange (EX_2oh_cbz_glc(e))
   2-Hydroxy Carbamazepine Glucuronide ⇌  (extracellular)

16. 2-Hydroxymetronidazole exchange (EX_2oh_mtz(e))
   2-Hydroxymetronidazole ⇌  (extracellular)

17. 2-Hydroxymetronidazole Glucuronide exchange (EX_2oh_mtz_glc(e))
   2-Hydroxymetronidazole Glucuronide ⇌  (extracellular)

18. 2-o-methylfucose exchange (EX_2omfuc(e))
   2-o-methylfucose (rare sugar in rhamnogalacturonan II) ⇌  (extracellular)

19. 2-O-methylxylose exchange (EX_2omxyl(e))
   2-O-methylxylose (rare sugar in rhamnogalacturonan II) ⇌  (extracellular)

20. 3-deoxy-d-lyxo-heptulosaric acid exchange (EX_3ddlhept(e))
   3-deoxy-d-lyxo-heptulosaric acid (rare sugar in rhamnogalacturonan II) ⇌  (extracellular)

21. 3-hydroxy S-ibuprofen exchange (EX_3hibup_S(e))
   3-hydroxy S-ibuprofen ⇌  (extracellular)

22. 3-hydroxy S-ibuprofen-glucuronide exchange (EX_3hibupglu_S(e))
   3-hydroxy S-ibuprofen-glucuronide ⇌  (extracellular)

23. 3-methoxy-acetaminophen exchange (EX_3meacmp(e))
   3-methoxy-acetaminophen ⇌  (extracellular)

24. 3-Hydroxycarbamazepine exchange (EX_3oh_cbz(e))
   3-Hydroxycarbamazepine ⇌  (extracellular)

25. 3-Hydroxy Carbamazepine Glucuronide exchange (EX_3oh_cbz_glc(e))
   3-Hydroxy Carbamazepine Glucuronide ⇌  (extracellular)

26. 3-Hydroxydesloratadine exchange (EX_3oh_dlor(e))
   3-Hydroxydesloratadine ⇌  (extracellular)

27. 3-Hydroxydesloratadine Glucuronide exchange (EX_3oh_dlor_glc(e))
   3-Hydroxydesloratadine Glucuronide ⇌  (extracellular)

28. 3-Hydroxy N-Desethylamiodarone (3-Hydroxy_MDEA) (M8) exchange (EX_3oh_mdea(e))
   3-Hydroxy N-Desethylamiodarone (3-Hydroxy_MDEA) (M8) ⇌  (extracellular)

29. 3-Hydroxy N-Desethylamiodarone Glucuronide (3-Hydroxy_MDEA_Glc) (M15) exchange (EX_3oh_mdea_glc(e))
   3-Hydroxy N-Desethylamiodarone Glucuronide (3-Hydroxy_MDEA_Glc) (M15) ⇌  (extracellular)

30. 3-Hydroxymorphinan exchange (EX_3oh_mxn(e))
   3-Hydroxymorphinan ⇌  (extracellular)

31. 3-Hydroxymorphinan O-Glucuronide exchange (EX_3oh_mxn_glc(e))
   3-Hydroxymorphinan O-Glucuronide ⇌  (extracellular)

32. 4-Aminobutanoate exchange (EX_4abut(e))
   4-Aminobutanoate ⇌  (extracellular)

33. 4-Dehydroxytempol exchange (EX_4dh_tpno(e))
   4-Dehydroxytempol ⇌  (extracellular)

34. 4-Dehydroxytempol 1-O-Glucuronide exchange (EX_4dh_tpno_1glc(e))
   4-Dehydroxytempol 1-O-Glucuronide ⇌  (extracellular)

35. 4-OH-midazolam-glucuronide exchange (EX_4hmdgluc(e))
   4-OH-midazolam-glucuronide ⇌  (extracellular)

36. 4-Hydroxydiclofenac exchange (EX_4oh_dcf(e))
   4-Hydroxydiclofenac ⇌  (extracellular)

37. 4-Hydroxydiclofenac Glucuronide exchange (EX_4oh_dcf_glc(e))
   4-Hydroxydiclofenac Glucuronide ⇌  (extracellular)

38. 4-Hydroxybenzyl Ketoprofen exchange (EX_4oh_kp(e))
   4-Hydroxybenzyl Ketoprofen ⇌  (extracellular)

39. 4-Hydroxybenzyl Ketoprofen Glucuronide exchange (EX_4oh_kp_glc(e))
   4-Hydroxybenzyl Ketoprofen Glucuronide ⇌  (extracellular)

40. 4-Hydroxy Levamisole (M1) exchange (EX_4oh_levole(e))
   4-Hydroxy Levamisole (M1) ⇌  (extracellular)

41. 4-Hydroxy Levamisole Glucuronide exchange (EX_4oh_levole_glc(e))
   4-Hydroxy Levamisole Glucuronide ⇌  (extracellular)

42. 4-Hydroxymethamphetamine exchange (EX_4oh_meth(e))
   4-Hydroxymethamphetamine ⇌  (extracellular)

43. 4-Hydroxymethamphetamine Glucuronide exchange (EX_4oh_meth_glc(e))
   4-Hydroxymethamphetamine Glucuronide ⇌  (extracellular)

44. 4-Hydroxypropanolol exchange (EX_4oh_propl(e))
   4-Hydroxypropanolol ⇌  (extracellular)

45. 4-Hydroxypropranolol Glucuronide exchange (EX_4oh_propl_glc(e))
   4-Hydroxypropranolol Glucuronide ⇌  (extracellular)

46. 4-Hydroxytriazolam exchange (EX_4oh_trz(e))
   4-Hydroxytriazolam ⇌  (extracellular)

47. 4-Hydroxy Triazolam Glucuronide exchange (EX_4oh_trz_glc(e))
   4-Hydroxy Triazolam Glucuronide ⇌  (extracellular)

48. 4-Hydroxyvoriconazole exchange (EX_4oh_vcz(e))
   4-Hydroxyvoriconazole ⇌  (extracellular)

49. 4-Hydroxyvoriconazole Glucuronide exchange (EX_4oh_vcz_glc(e))
   4-Hydroxyvoriconazole Glucuronide ⇌  (extracellular)

50. 4-OH-midazolam exchange (EX_4ohmdz(e))
   4-OH-midazolam ⇌  (extracellular)

51. 5-Aminosalicylic Acid (Mesalamine) exchange (EX_5asa(e))
   5-Aminosalicylic Acid (Mesalamine) ⇌  (extracellular)

52. 5-Hydroxy-Sulfapyridine exchange (EX_5oh_sulfp(e))
   5-Hydroxy-Sulfapyridine ⇌  (extracellular)

53. 5-Hydroxy-Sulfapyridine-O-Glucuronide exchange (EX_5oh_sulfp_glc(e))
   5-Hydroxy-Sulfapyridine-O-Glucuronide ⇌  (extracellular)

54. 5-hydroxy-fluvastatin exchange (EX_5ohfvs(e))
   5-hydroxy-fluvastatin ⇌  (extracellular)

55. 5-hydroxy-fluvastatin-glucuronide exchange (EX_5ohfvsglu(e))
   5-hydroxy-fluvastatin-glucuronide ⇌  (extracellular)

56. 6-beta-OH-gliclazide exchange (EX_6bhglz(e))
   6-beta-OH-gliclazide ⇌  (extracellular)

57. 6-beta-OH-gliclazide-glucuronide exchange (EX_6bhglzglc(e))
   6-beta-OH-gliclazide-glucuronide ⇌  (extracellular)

58. 6-hydroxy-fluvastatin exchange (EX_6ohfvs(e))
   6-hydroxy-fluvastatin ⇌  (extracellular)

59. 6-hydroxy-fluvastatin-glucuronide exchange (EX_6ohfvsglu(e))
   6-hydroxy-fluvastatin-glucuronide ⇌  (extracellular)

60. 7-Aminoclonazepam exchange (EX_7a_czp(e))
   7-Aminoclonazepam ⇌  (extracellular)

61. 7-beta-OH-gliclazide exchange (EX_7bhglz(e))
   7-beta-OH-gliclazide ⇌  (extracellular)

62. 7-beta-OH-gliclazide-glucuronide exchange (EX_7bhglzglc(e))
   7-beta-OH-gliclazide-glucuronide ⇌  (extracellular)

63. 7-hydroxy-Efavirenz exchange (EX_7oh_efv(e))
   7-hydroxy-Efavirenz ⇌  (extracellular)

64. 7-hydroxy-Efavirenz Glucuronide exchange (EX_7oh_efv_glc(e))
   7-hydroxy-Efavirenz Glucuronide ⇌  (extracellular)

65. 8 14-Dihydroxyefavirenz exchange (EX_814dioh_efv(e))
   8,14-Dihydroxyefavirenz ⇌  (extracellular)

66. 8 14-Dihydroxyefavirenz Glucuronide exchange (EX_814dioh_efv_glc(e))
   8,14-Dihydroxyefavirenz Glucuronide ⇌  (extracellular)

67. 8-hydroxy-Efavirenz exchange (EX_8oh_efv(e))
   8-hydroxy-Efavirenz ⇌  (extracellular)

68. 8-hydroxy-Efavirenz Glucuronide exchange (EX_8oh_efv_glc(e))
   8-hydroxy-Efavirenz Glucuronide ⇌  (extracellular)

69. chenodeoxycholate exchange (EX_C02528(e)), EC 2.1.1.13
   chenodeoxycholate ⇌  (extracellular)

70. Exchange of Valerate (EX_M03134(e))
   Valeric Acid ⇌  (extracellular)

71. N-Hydroxylated Phenacetin exchange (EX_N_oh_phtn(e))
   N-Hydroxylated Phenacetin ⇌  (extracellular)

72. N-Hydroxylated Phenacetin Glucuronide exchange (EX_N_oh_phtn_glc(e))
   N-Hydroxylated Phenacetin Glucuronide ⇌  (extracellular)

73. R-6-Hydroxywarfarin exchange (EX_R_6oh_warf(e))
   R-6-Hydroxywarfarin ⇌  (extracellular)

74. R-6-Hydroxywarfarin Glucuronate exchange (EX_R_6oh_warf_glc(e))
   R-6-Hydroxywarfarin Glucuronate ⇌  (extracellular)

75. R-7-Hydroxywarfarin exchange (EX_R_7oh_warf(e))
   R-7-Hydroxywarfarin ⇌  (extracellular)

76. R-7-Hydroxy Warfarin Glucuronate exchange (EX_R_7oh_warf_glc(e))
   R-7-Hydroxy Warfarin Glucuronate ⇌  (extracellular)

77. R-8-Hydroxywarfarin exchange (EX_R_8oh_warf(e))
   R-8-Hydroxywarfarin ⇌  (extracellular)

78. R-8-Hydroxywarfarin Glucuronate exchange (EX_R_8oh_warf_glc(e))
   R-8-Hydroxywarfarin Glucuronate ⇌  (extracellular)

79. S-4-Hydroxywarfarin exchange (EX_S_4oh_warf(e))
   S-4-Hydroxywarfarin ⇌  (extracellular)

80. S-4-Hydroxywarfarin Glucuronate exchange (EX_S_4oh_warf_glc(e))
   S-4-Hydroxywarfarin Glucuronate ⇌  (extracellular)

81. S-6-Hydroxywarfarin exchange (EX_S_6oh_warf(e))
   S-6-Hydroxywarfarin ⇌  (extracellular)

82. S-6-Hydroxywarfarin Glucuronate exchange (EX_S_6oh_warf_glc(e))
   S-6-Hydroxywarfarin Glucuronate ⇌  (extracellular)

83. Tyr-194 of apo-glycogenin protein (primer for glycogen synthesis) exchange (EX_Tyr_ggn(e))
   Tyr-194 of apo-glycogenin protein (primer for glycogen synthesis) ⇌  (extracellular)

84. 4-Aminobenzoyl-Beta-Alanine exchange (EX_abz_ala_b(e))
   4-Aminobenzoyl-Beta-Alanine ⇌  (extracellular)

85. Acetate exchange (EX_ac(e))
   Acetate ⇌  (extracellular)

86. Acetyl 4-Aminobenzoylglycine exchange (EX_ac_amn_b_gly(e))
   Acetyl 4-Aminobenzoylglycine ⇌  (extracellular)

87. Acetyl 4-Aminobenzoylglycine Glucuronide exchange (EX_ac_amn_b_gly_glc(e))
   Acetyl 4-Aminobenzoylglycine Glucuronide ⇌  (extracellular)

88. Aceric acid (3-C-carboxy-5-deoxy-l-xylose) exchange (EX_acerA(e))
   Aceric acid (3-C-carboxy-5-deoxy-l-xylose) (rare sugar in rhamnogalacturonan II) ⇌  (extracellular)

89. N-acetylgalactosamine exchange (EX_acgal(e))
   N-acetyl-D-galactosamine ⇌  (extracellular)

90. desulfated disaccharide acgalglcur exchange (EX_acgalglcur(e))
   Dimer GalNAc-GlcA ⇌  (extracellular)

91. desulfated disaccharide acgalidour exchange (EX_acgalidour(e))
   Dimer GalNAc-IdoA ⇌  (extracellular)

92. partly desulfated disaccharide acgalidour exchange (EX_acgalidour2s(e))
   Dimer GalNAc-IdoA2S ⇌  (extracellular)

93. N-Acetyl-D-glucosamine exchange (EX_acgam(e))
   N-acetyl-D-glucosamine ⇌  (extracellular)

94. acetaminophen/paracetamol exchange (EX_acmp(e))
   acetaminophen/ paracetamol ⇌  (extracellular)

95. Acetaminophen Glucuronide exchange (EX_acmp_glc(e))
   Acetaminophen Glucuronide ⇌  (extracellular)

96. Acetaminophen glucuronide exchange (EX_acmpglu(e))
   Acetaminophen glucuronide ⇌  (extracellular)

97. exchange reaction for Adenosine (EX_adn(e))
   Adenosine ⇌  (extracellular)

98. Adenosylcobalamin exchange (EX_adocbl(e))
   Adenosylcobalamin ⇌  (extracellular)

99. Alginate exchange (EX_algin(e))
   Alginic acid, polymer of (LGulA)3 (ManA)3 ⇌  (extracellular)

100. 4-Hydroxyalprazolam exchange (EX_alpz_4oh(e))
   4-Hydroxyalprazolam ⇌  (extracellular)

101. 4-Hydroxyalprazolam Glucuronide exchange (EX_alpz_4oh_glc(e))
   4-Hydroxyalprazolam Glucuronide ⇌  (extracellular)

102. Alpha-Hydroxyalprazolam exchange (EX_alpz_aoh(e))
   Alpha-Hydroxyalprazolam ⇌  (extracellular)

103. Alpha-Hydroxyalprazolam Glucuronide exchange (EX_alpz_aoh_glc(e))
   Alpha-Hydroxyalprazolam Glucuronide ⇌  (extracellular)

104. Desmethylalfentanil (AM14) exchange (EX_am14(e))
   Desmethylalfentanil (AM14) ⇌  (extracellular)

105. Desmethylalfentanil Glucuronide (AM14 Glucuronide) exchange (EX_am14_glc(e))
   Desmethylalfentanil Glucuronide (AM14 Glucuronide) ⇌  (extracellular)

106. AM1c (cyclosporine) exchange (EX_am1ccs(e))
   AM1c (cyclosporine) ⇌  (extracellular)

107. AM1c-glucuronide (cyclosporine) exchange (EX_am1cglc(e))
   AM1c-glucuronide (cyclosporine) ⇌  (extracellular)

108. N-(4-Hydroxyphenyl)Propanamide (AM5) exchange (EX_am5(e))
   N-(4-Hydroxyphenyl)Propanamide (AM5) ⇌  (extracellular)

109. N-(4-Hydroxyphenyl)Propanamide Glucuronide (AM5 Glucuronide) exchange (EX_am5_glc(e))
   N-(4-Hydroxyphenyl)Propanamide Glucuronide (AM5 Glucuronide) ⇌  (extracellular)

110. Desmethylnoralfentanil (AM6) exchange (EX_am6(e))
   Desmethylnoralfentanil (AM6) ⇌  (extracellular)

111. Desmethylnoralfentanil Glucuronide (AM6 Glucuronide) exchange (EX_am6_glc(e))
   Desmethylnoralfentanil Glucuronide (AM6 Glucuronide) ⇌  (extracellular)

112. Amiodarone exchange (EX_amio(e))
   Amiodarone ⇌  (extracellular)

113. Carboxylamiodarone (M12) exchange (EX_amio_c(e))
   Carboxylamiodarone (M12) ⇌  (extracellular)

114. Carboxylamiodarone Glucuronide (M19) exchange (EX_amio_c_glc(e))
   Carboxylamiodarone Glucuronide (M19) ⇌  (extracellular)

115. Amiodarone Glucuronide (M16) exchange (EX_amio_glc(e))
   Amiodarone Glucuronide (M16) ⇌  (extracellular)

116. 4-Aminobenzoylglycine exchange (EX_amn_b_gly(e))
   4-Aminobenzoylglycine ⇌  (extracellular)

117. 4-Aminobenzoylglycine Glucuronide exchange (EX_amn_b_gly_glc(e))
   4-Aminobenzoylglycine Glucuronide ⇌  (extracellular)

118. Oxidation Product Of M3 M6 exchange (EX_amntd_m6(e))
   Oxidation Product Of M3 M6 ⇌  (extracellular)

119. Amantadine M6 Glucuronide exchange (EX_amntd_m6_glc(e))
   Amantadine M6 Glucuronide ⇌  (extracellular)

120. Amylopectin (900 glucose units) exchange (EX_amylopect900(e))
   Amylopectin, 900 repeat units ⇌  (extracellular)

121. Amylose exchange (EX_amylose300(e))
   amylose (n=300 repeat units, alpha-1,4-glc) ⇌  (extracellular)

122. 7-Amino Nitrozepam exchange (EX_anzp(e))
   7-Amino Nitrozepam ⇌  (extracellular)

123. D-apiose exchange (EX_apio-D(e))
   D-Apiose (rare sugar in rhamnogalacturonan II) ⇌  (extracellular)

124. L-Arabinose exchange (EX_arab_L(e))
   L-arabinose ⇌  (extracellular)

125. Arabinan exchange (EX_arabinan101(e))
   Arabinan ⇌  (extracellular)

126. Larch arabinogalactan exchange (EX_arabinogal(e))
   Larch arabinogalactan ⇌  (extracellular)

127. Arabinoxylan exchange (EX_arabinoxyl(e))
   Arabinoxylan ⇌  (extracellular)

128. Arabinotriose exchange (EX_arabttr(e))
   Arabinotriose ⇌  (extracellular)

129. Arsenobetaine exchange (EX_arsenb(e))
   Arsenobetaine ⇌  (extracellular)

130. atorvastatin-acid exchange (EX_atvacid(e))
   atorvastatin-acid ⇌  (extracellular)

131. atorvastatin-acyl-glucuronide / G2 exchange (EX_atvacylgluc(e))
   atorvastatin-acyl-glucuronide / G2 ⇌  (extracellular)

132. atorvastatin-ether-glucuronide -G1 exchange (EX_atvethgluc(e))
   atorvastatin-ether-glucuronide -G1 ⇌  (extracellular)

133. atorvastatin-lactone exchange (EX_atvlac(e))
   atorvastatin-lactone ⇌  (extracellular)

134. atorvastatin-lactone-ether-glucuronide / G3 exchange (EX_atvlacgluc(e))
   atorvastatin-lactone-ether-glucuronide / G3 ⇌  (extracellular)

135. Exchange reaction for beta glucans (EX_bglc(e))
   beta-glucans ⇌  (extracellular)

136. (Bis-(P-Hydroxyphenyl)-Pyridyl-2-Methane exchange (EX_bhpm(e))
   (Bis-(P-Hydroxyphenyl)-Pyridyl-2-Methane ⇌  (extracellular)

137. Bis-(P-Hydroxy-Phenyl)-Pyridyl-2-Methane Glucuronide exchange (EX_bhpm_glc(e))
   Bis-(P-Hydroxy-Phenyl)-Pyridyl-2-Methane Glucuronide ⇌  (extracellular)

138. BILR 355 exchange (EX_bilr_355(e))
   BILR 355 ⇌  (extracellular)

139. BILR M10 exchange (EX_bilr_M10(e))
   BILR M10 ⇌  (extracellular)

140. BILR M12 exchange (EX_bilr_M12(e))
   BILR M12 ⇌  (extracellular)

141. BILR M14 exchange (EX_bilr_M14(e))
   BILR M14 ⇌  (extracellular)

142. BILR M15 exchange (EX_bilr_M15(e))
   BILR M15 ⇌  (extracellular)

143. BILR M16 exchange (EX_bilr_M16(e))
   BILR M16 ⇌  (extracellular)

144. BILR M7 exchange (EX_bilr_M7(e))
   BILR M7 ⇌  (extracellular)

145. Brivudine exchange (EX_brv(e))
   Brivudine ⇌  (extracellular)

146. Bosentan exchange (EX_bsn(e))
   Bosentan ⇌  (extracellular)

147. Bosentan Glucuronide exchange (EX_bsn_glc(e))
   Bosentan Glucuronide ⇌  (extracellular)

148. n-butylamine exchange (EX_butam(e))
   n-butylamine ⇌  (extracellular)

149. (E)-5-(2-Bromovinyl)Uracil exchange (EX_bvu(e))
   (E)-5-(2-Bromovinyl)Uracil ⇌  (extracellular)

150. Benzoate exchange (EX_bz(e))
   benzoate ⇌  (extracellular)

151. Benzoic acid glucuronide exchange (EX_bz_glc(e))
   Benzoic Acid Glucuronide ⇌  (extracellular)

152. Balsalazide exchange (EX_bzd(e))
   Balsalazide ⇌  (extracellular)

153. Calcium exchange (EX_ca2(e))
   calcium(2+) ⇌  (extracellular)

154. S-carboxy ibuprofen exchange (EX_caribup_s(e))
   S-carboxy ibuprofen ⇌  (extracellular)

155. S-carboxy ibuprofen glucuronide exchange (EX_caribupglu_S(e))
   S-carboxy ibuprofen glucuronide ⇌  (extracellular)

156. Cob(I)alamin exchange (EX_cbl1(e))
   Cob(I)alamin ⇌  (extracellular)

157. Cob(II)alamin exchange (EX_cbl2(e))
   Cob(II)alamin ⇌  (extracellular)

158. Carbamazepine exchange (EX_cbz(e))
   Carbamazepine ⇌  (extracellular)

159. Carbamazepine Glucuronide exchange (EX_cbz_glc(e))
   Carbamazepine Glucuronide ⇌  (extracellular)

160. Cadmium exchange (EX_cd2(e))
   Cadmium ⇌  (extracellular)

161. CD6168 exchange (EX_cd6168(e))
   CD6168 ⇌  (extracellular)

162. CD6168 Glucuronide exchange (EX_cd6168_glc(e))
   CD6168 Glucuronide ⇌  (extracellular)

163. Cellobiose exchange (EX_cellb(e))
   cellobiose ⇌  (extracellular)

164. Chloramphenicol exchange (EX_chlphncl(e))
   Chloramphenicol ⇌  (extracellular)

165. Chloramphenicol 3-Glucuronide exchange (EX_chlphncl_glc(e))
   Chloramphenicol 3-Glucuronide ⇌  (extracellular)

166. exchange reaction for cholate (EX_cholate(e))
   Cholate ⇌  (extracellular)

167. exchange reaction for Chloride (EX_cl(e))
   Chloride ⇌  (extracellular)

168. Celecoxib exchange (EX_clcxb(e))
   Celecoxib ⇌  (extracellular)

169. Carboxycelecoxib exchange (EX_clcxb_c(e))
   Carboxycelecoxib ⇌  (extracellular)

170. Carboxycelecoxib Glucuronide exchange (EX_clcxb_c_glc(e))
   Carboxycelecoxib Glucuronide ⇌  (extracellular)

171. Celecoxib Glucuronide exchange (EX_clcxb_glc(e))
   Celecoxib Glucuronide ⇌  (extracellular)

172. Clopidogrel Carboxylic Acid exchange (EX_clobi_c(e))
   Clopidogrel Carboxylic Acid ⇌  (extracellular)

173. Clopidogrel Acyl-Beta-D-Glucuronide exchange (EX_clobi_glc(e))
   Clopidogrel Acyl-Beta-D-Glucuronide ⇌  (extracellular)

174. CO2 exchange (EX_co2(e))
   CO2 ⇌  (extracellular)

175. Co2+ exchange (EX_cobalt2(e))
   Co2+ ⇌  (extracellular)

176. Chromate exchange (EX_cro4(e))
   chromate ⇌  (extracellular)

177. cerivastatin-M1 exchange (EX_crvsm1(e))
   cerivastatin-M1 ⇌  (extracellular)

178. cerivastatin-M23 exchange (EX_crvsm23(e))
   cerivastatin-M23 ⇌  (extracellular)

179. chondroitin sulfate A (GalNAc4S-GlcA) proteoglycan exchange (EX_cspg_a(e))
   chondroitin sulfate A (GalNAc4S-GlcA) proteoglycan ⇌  (extracellular)

180. GalNAc4S-GlcA exchange (EX_cspg_a_degr(e))
   Dimer GalNAc4S-GlcA ⇌  (extracellular)

181. Chondroitin sulfate lyase AB degradation product exchange (EX_cspg_ab_rest(e))
   Not degradable product CSABCPASE_A/B, Gal4S-Gal-Xyl-L-Ser-protein ⇌  (extracellular)

182. chondroitin sulfate B / dermatan sulfate (IdoA2S-GalNAc4S) proteoglycan exchange (EX_cspg_b(e))
   chondroitin sulfate B / dermatan sulfate (IdoA2S-GalNAc4S) proteoglycan ⇌  (extracellular)

183. GalNAc4S-IdoA2S exchange (EX_cspg_b_degr(e))
   Dimer GalNAc4S-IdoA2S ⇌  (extracellular)

184. chondroitin sulfate C (GalNAc6S-GlcA) proteoglycan exchange (EX_cspg_c(e))
   chondroitin sulfate C (GalNAc6S-GlcA) proteoglycan ⇌  (extracellular)

185. GalNAc6S-GlcA exchange (EX_cspg_c_degr(e))
   Dimer GalNAc6S-GlcA ⇌  (extracellular)

186. Chondroitin sulfate lyase C degradation product exchange (EX_cspg_c_rest(e))
   Not degradable product CSABCPASE_C, Gal6S-Gal-Xyl-L-Ser-protein ⇌  (extracellular)

187. Crotonobetaine exchange (EX_ctbt(e))
   crotonobetaine ⇌  (extracellular)

188. Cu2+ exchange (EX_cu2(e))
   Cu2+ ⇌  (extracellular)

189. cerivastatin-M1-glucuronide exchange (EX_cvm1gluc(e))
   cerivastatin-M1-glucuronide ⇌  (extracellular)

190. cerivastatin-M23-glucuronide exchange (EX_cvm23gluc(e))
   cerivastatin-M23-glucuronide ⇌  (extracellular)

191. exchange reaction for Cytidine (EX_cytd(e))
   Cytidine ⇌  (extracellular)

192. Clonazepam exchange (EX_czp(e))
   Clonazepam ⇌  (extracellular)

193. Deaminated Amiodarone (M5) exchange (EX_daa(e))
   Deaminated Amiodarone (M5) ⇌  (extracellular)

194. Deaminated Amiodarone Glucuronide (M14) exchange (EX_daa_glc(e))
   Deaminated Amiodarone Glucuronide (M14) ⇌  (extracellular)

195. exchange reaction for 2-deoxyadenosine (EX_dad_2(e))
   2-deoxyadenosine ⇌  (extracellular)

196. Diclofenac exchange (EX_dcf(e))
   Diclofenac ⇌  (extracellular)

197. Diclofenac Acyl Glucuronide exchange (EX_dcf_glc(e))
   Diclofenac Acyl Glucuronide ⇌  (extracellular)

198. exchange reaction for Deoxycytidine (EX_dcyt(e))
   Deoxycytidine ⇌  (extracellular)

199. Di-N-Desethylamiodarone (DDEA) exchange (EX_ddea(e))
   Di-N-Desethylamiodarone (DDEA) ⇌  (extracellular)

200. Di-N-Desethylamiodarone Glucuronide Conjugate (DDEA_Glc) exchange (EX_ddea_glc(e))
   Di-N-Desethylamiodarone Glucuronide Conjugate (DDEA_Glc) ⇌  (extracellular)

201. Desmethylastemizole exchange (EX_des_astzl(e))
   Desmethylastemizole ⇌  (extracellular)

202. Desmethylastemozole Glucuronide exchange (EX_des_astzl_glc(e))
   Desmethylastemozole Glucuronide ⇌  (extracellular)

203. Dextran 40, (1,6-alpha-D-Glucan) exchange (EX_dextran40(e))
   Dextran 40, 1,6-alpha-D-Glucan ⇌  (extracellular)

204. Dextrin exchange (EX_dextrin(e))
   Dextrin ⇌  (extracellular)

205. Gemcitabine (2 2-difluorodeoxycytidine) exchange (EX_dfdcytd(e))
   Gemcitabine ⇌  (extracellular)

206. 2 2-Difluorodeoxyuridine exchange (EX_dfduri(e))
   2,2-Difluorodeoxyuridine ⇌  (extracellular)

207. Chenodeoxyglycocholate exchange (EX_dgchol(e))
   glycochenodeoxycholate ⇌  (extracellular)

208. exchange reaction for Deoxyguanosine (EX_dgsn(e))
   Deoxyguanosine ⇌  (extracellular)

209. Digoxin exchange (EX_digoxin(e))
   Digoxin ⇌  (extracellular)

210. Digoxin 16-Glucuronide exchange (EX_digoxin_glc(e))
   Digoxin 16-Glucuronide ⇌  (extracellular)

211. exchange reaction for Deoxyinosine (EX_din(e))
   Deoxyinosine ⇌  (extracellular)

212. Deleobuvir exchange (EX_dlb(e))
   Deleobuvir ⇌  (extracellular)

213. Deleobuvir Glucuronide exchange (EX_dlb_glc(e))
   Deleobuvir Glucuronide ⇌  (extracellular)

214. Dimethylamine exchange (EX_dma(e))
   Dimethylamine ⇌  (extracellular)

215. 5-O-Desmethyl Donepezil exchange (EX_dnpz_5des(e))
   5-O-Desmethyl Donepezil ⇌  (extracellular)

216. 6-O-Desmethyldonepezil exchange (EX_dnpz_6des(e))
   6-O-Desmethyldonepezil ⇌  (extracellular)

217. Donepezil Metabolite M11 exchange (EX_dnpz_m11(e))
   Donepezil Metabolite M11 ⇌  (extracellular)

218. Donepezil Metabolite M12 exchange (EX_dnpz_m12(e))
   Donepezil Metabolite M12 ⇌  (extracellular)

219. Donepezil Metabolite M13 exchange (EX_dnpz_m13(e))
   Donepezil Metabolite M13 ⇌  (extracellular)

220. Donepezil Metabolite M14 exchange (EX_dnpz_m14(e))
   Donepezil Metabolite M14 ⇌  (extracellular)

221. Donepezil Metabolite M9 exchange (EX_dnpz_m9(e))
   Donepezil Metabolite M9 ⇌  (extracellular)

222. Etravarine Dihydroxylated (M4  M5  M6) exchange (EX_doh_etr(e))
   Etravarine Dihydroxylated (M4, M5, M6) ⇌  (extracellular)

223. Etravarine Dihydroxylated Glucuronide exchange (EX_doh_etr_glc(e))
   Etravarine Dihydroxylated Glucuronide ⇌  (extracellular)

224. Dihydroxyvoriconazole exchange (EX_doh_vcz(e))
   Dihydroxyvoriconazole ⇌  (extracellular)

225. Dihydroxyvoriconazole Glucuronide exchange (EX_doh_vcz_glc(e))
   Dihydroxyvoriconazole Glucuronide ⇌  (extracellular)

226. exchange reaction for Deoxyuridine (EX_duri(e))
   Deoxyuridine ⇌  (extracellular)

227. Dextrorphan exchange (EX_dxo(e))
   Dextrorphan ⇌  (extracellular)

228. Dextrorphan O-Glucuronide exchange (EX_dxo_glc(e))
   Dextrorphan O-Glucuronide ⇌  (extracellular)

229. Efavirenz exchange (EX_efv(e))
   Efavirenz ⇌  (extracellular)

230. Efavirenz Glucuronide exchange (EX_efv_glc(e))
   Efavirenz Glucuronide ⇌  (extracellular)

231. Eltrombopag exchange (EX_eltr(e))
   Eltrombopag ⇌  (extracellular)

232. Eltrombopag Glucuronide (M2) exchange (EX_eltr_glc(e))
   Eltrombopag Glucuronide (M2) ⇌  (extracellular)

233. Eltrombopag M3 (Glucuronide Conjugate) exchange (EX_eltr_m3(e))
   Eltrombopag M3 (Glucuronide Conjugate) ⇌  (extracellular)

234. Eltrombopag M4 (Glucuronide Conjugate) exchange (EX_eltr_m4(e))
   Eltrombopag M4 (Glucuronide Conjugate) ⇌  (extracellular)

235. estradiol exchange (EX_estradiol(e))
   Estradiol c ⇌  (extracellular)

236. estradiol glucuronide exchange (EX_estradiolglc(e))
   17beta-estradiol 3-glucosiduronic acid ⇌  (extracellular)

237. Exchange of Estriol (EX_estriol(e))
   Estriol c ⇌  (extracellular)

238. 16-Glucuronide-estriol exchange (EX_estriolglc(e))
   16-Glucuronide-estriol ⇌  (extracellular)

239. Exchange of Estrone (EX_estrone(e))
   Estrone cytosol ⇌  (extracellular)

240. estrone glucuronide exchange (EX_estroneglc(e))
   estrone 3-glucosiduronic acid ⇌  (extracellular)

241. Ezetimibe exchange (EX_eztmb(e))
   Ezetimibe ⇌  (extracellular)

242. Ezetimibe Glucuronide exchange (EX_eztmb_glc(e))
   Ezetimibe Glucuronide ⇌  (extracellular)

243. Exchange of Iron (Fe2+) (EX_fe2(e))
   Fe2+ ⇌  (extracellular)

244. Fe3+ exchange (EX_fe3(e))
   Fe3+ ⇌  (extracellular)

245. Formate exchange (EX_for(e))
   Formate ⇌  (extracellular)

246. exchange reaction for D-Fructose (EX_fru(e))
   D-Fructose ⇌  (extracellular)

247. L-Fucose exchange (EX_fuc_L(e))
   L-fucose ⇌  (extracellular)

248. exchange reaction for fumarate (EX_fum(e))
   Fumarate ⇌  (extracellular)

249. fluvastatin exchange (EX_fvs(e))
   fluvastatin ⇌  (extracellular)

250. fluvstatin-glucuronide exchange (EX_fvsgluc(e))
   fluvstatin-glucuronide ⇌  (extracellular)

251. des-isopropyl-dihydro-fluvastatin-tetranor exchange (EX_fvstet(e))
   des-isopropyl-dihydro-fluvastatin-tetranor ⇌  (extracellular)

252. des-isopropyl-dihydro-fluvastatin-tetranor-glucuronide exchange (EX_fvstetglu(e))
   des-isopropyl-dihydro-fluvastatin-tetranor-glucuronide ⇌  (extracellular)

253. exchange reaction for D-Galactose (EX_gal(e))
   D-Galactose ⇌  (extracellular)

254. Galactomannan exchange (EX_galmannan(e))
   Carob galactomannan ⇌  (extracellular)

255. Galactitol exchange (EX_galt(e))
   galactitol ⇌  (extracellular)

256. D-Galacturonate exchange (EX_galur(e))
   D-Galacturonate ⇌  (extracellular)

257. exchange reaction for D-Glucosamine (EX_gam(e))
   D-Glucosamine ⇌  (extracellular)

258. Glucosamine 2,6-sulfate exchange (EX_gam26s(e))
   Glucosamine 2,6-sulfate ⇌  (extracellular)

259. gamma-butyrobetaine exchange (EX_gbbtn(e))
   gamma-butyrobetaine ⇌  (extracellular)

260. Glycocholate exchange (EX_gchola(e))
   glycocholate ⇌  (extracellular)

261. glucuronide-conjugate of 3-methoxy-acetaminophen exchange (EX_glc3meacp(e))
   glucuronide-conjugate of 3-methoxy-acetaminophen ⇌  (extracellular)

262. D-Glucose exchange (EX_glc_D(e))
   D-glucose ⇌  (extracellular)

263. Glucomannan exchange (EX_glcmannan(e))
   Konjac glucomannan ⇌  (extracellular)

264. D-glucuronate exchange (EX_glcur(e))
   D-glucuronate ⇌  (extracellular)

265. Galantamine exchange (EX_gltmn(e))
   Galantamine ⇌  (extracellular)